Cardiolipin Biosynthesis CL(14:1(11Z)/16:1(11Z)/18:1(11Z)/24:0) (SMP0009259, PW010117)

Organism: Saccharomyces cerevisiae
Category: Metabolic

Summary
The biosynthesis of cardiolipin (CL) begins in the endoplasmic reticulum. Glycerone phosphate interacts with an NADPH resulting in the release of NADP and glycerol 3-phosphate. Glycerol 3-phosphate reacts with glycerol-3-phosphate O-acyltransferase resulting in the release of 1-acyl-sn-glycerol 3-phosphate (lysophosphatidic acid or LysoPA). The resulting compound reacts with an acyl-CoA via lysophosphatidate acyltransferase, resulting in the release of a phosphatidic acid (PA or 1,2-diacyl-sn-glycerol 3-phosphate). Phosphatidic acid is transported to the mitochondrial outer membrane. Once in, it gets transported into the mitochondrial inner membrane. The phosphatidic acid reacts with cytidine triphosphate through a phosphatidate cytidyltransferase resulting in the release of a CDP-diacylglycerol (CDP-DG). The resulting compound reacts with a glycerol 3-phosphate through a CDP-diacylglycerol-glycerol-3-phosphate 3-phosphatidyltransferase resulting in the release of cytidine monophosphate and phosphatidylglycerophosphate (PGP). PGP reacts with phosphatidylglycerophosphatase GEP4 resulting in the release of phosphatidylglycerol (PG). PG reacts with a CDP-DG through a cardiolipin synthase resulting in the release of CL and cytidine monophosphate. Cardiolipin remodelling begins with the removal of an acyl chain to form 1-monolysocardiolipin (1-MLCL) via the lipase Cld1p. This is followed by the enzyme Taz1p transferring an acyl chain from a phospholipid (e.g. phosphatidylcholine) to reform cardiolipin.

Steps
1. Hydrogen Ion + Glycerone phosphate + NADPH => NADP + Glycerol 3-phosphate
2. (2E)-Hexadecenoyl-CoA + Glycerol 3-phosphate => Coenzyme A + 1-palmitoylglycerol 3-phosphate; catalysed by Glycerol-3-phosphate O-acyltransferase (GPT2, SCT1)
3. Palmityl-CoA + 1-palmitoylglycerol 3-phosphate => Coenzyme A + PA(14:1(11Z)/16:1(11Z)); catalysed by oleoyl-CoA: lysophosphatidate acyltransferase (LOA1, ALE1, TGL4, SLC1, TGL5)
4. Transport: PA(14:1(11Z)/16:1(11Z)) [Endoplasmic Reticulum] => PA(14:1(11Z)/16:1(11Z)) [Mitochondrial Outer Membrane]; transporter: ERMES COMPLEX (MMM1, MDM12, MDM10, MDM34)
5. Transport: PA(14:1(11Z)/16:1(11Z)) [Mitochondrial Outer Membrane] => PA(14:1(11Z)/16:1(11Z)) [Inner Membrane]; transporter: Ups1/Mdm35p heterodimer (UPS1, MDM35)
6. Cytidine triphosphate + Hydrogen Ion + PA(14:1(11Z)/16:1(11Z)) => CDP-DG(14:1(11Z)/16:1(11Z)) + Pyrophosphate; catalysed by Phosphatidate cytidylyltransferase (CDS1, TAM41); EC 2.7.7.41
7. CDP-DG(14:1(11Z)/16:1(11Z)) + Glycerol 3-phosphate => Cytidine monophosphate + Hydrogen Ion + PGP(14:1(11Z)/16:1(11Z)); catalysed by CDP-diacylglycerol--glycerol-3-phosphate 3-phosphatidyltransferase (PGS1); EC 2.7.8.5
8. Water + PGP(14:1(11Z)/16:1(11Z)) => PG(14:1(11Z)/16:1(11Z)) + Phosphate; catalysed by Phosphatidylglycerophosphatase GEP4, mitochondrial (GEP4); EC 3.1.3.27
9. PG(14:1(11Z)/16:1(11Z)) + CDP-DG(18:1(11Z)/24:0) => Cytidine monophosphate + Hydrogen Ion + CL(14:1(11Z)/16:1(11Z)/18:1(11Z)/24:0); catalysed by Cardiolipin synthase (CMP-forming) (CRD1); EC 2.7.8.41
10. CL(14:1(11Z)/16:1(11Z)/18:1(11Z)/24:0) => CL(14:1(11Z)/16:1(11Z)/18:1(11Z)/24:0) (the change is not specified)
11. CL(14:1(11Z)/16:1(11Z)/18:1(11Z)/24:0) => 1-MLCL(0:0/16:0/16:0/16:0); catalysed by lipase Cldp1 (CENPK1137D_3078)
12. 1-MLCL(0:0/16:0/16:0/16:0) => 2-MLCL(16:0/16:0/16:0/0:0)
13. 2-MLCL(16:0/16:0/16:0/0:0) => 2-MLCL(16:0/16:0/16:0/0:0) (the change is not specified)
14. 2-MLCL(16:0/16:0/16:0/0:0) => CL(14:1(11Z)/16:1(11Z)/18:1(11Z)/24:0); catalysed by transacylase Taz1p (CENPK1137D_1833)

Proteins
Glycerol-3-phosphate O-acyltransferase 2 (GPT2, P36148); Glycerol-3-phosphate O-acyltransferase 1 (SCT1, P32784); acyl-CoA:lyso-phospholipid acyltransferase (ALE1, Q08548); Probable 1-acyl-sn-glycerol-3-phosphate acyltransferase (SLC1, P33333); Lipase 4 (TGL4, P36165); Lysophosphatidic acid:oleoyl-CoA acyltransferase 1 (LOA1, Q06508); Lipase 5 (TGL5, Q12043); CDP-diacylglycerol--glycerol-3-phosphate 3-phosphatidyltransferase (PGS1, P25578); Phosphatidate cytidylyltransferase, mitochondrial (TAM41, P53230); Phosphatidylglycerophosphatase GEP4, mitochondrial (GEP4, P38812); Protein UPS1, mitochondrial (UPS1, Q05776); Mitochondrial distribution and morphology protein 34 (MDM34, P53083); Phosphatidate cytidylyltransferase (CDS1, P38221); Mitochondrial distribution and morphology protein 35 (MDM35, O60200); Maintenance of mitochondrial morphology protein 1 (MMM1, P41800); Mitochondrial distribution and morphology protein 10 (MDM10, P18409); Mitochondrial distribution and morphology protein 12 (MDM12, Q92328); Cardiolipin synthase (CMP-forming) (CRD1, Q07560); lipase Cldp1 (CENPK1137D_3078, N1P9W4); transacylase Taz1p (CENPK1137D_1833, N1NWI7)

Metabolites
(2E)-Hexadecenoyl-CoA; 1-MLCL(0:0/16:0/16:0/16:0); 1-palmitoylglycerol 3-phosphate; 2-MLCL(16:0/16:0/16:0/0:0); CDP-DG(14:1(11Z)/16:1(11Z)); CDP-DG(18:1(11Z)/24:0); CL(14:1(11Z)/16:1(11Z)/18:1(11Z)/24:0); Coenzyme A; Cytidine monophosphate; Cytidine triphosphate; Glycerol 3-phosphate; Glycerone phosphate; Hydrogen Ion; NADP; NADPH; PA(14:1(11Z)/16:1(11Z)); PG(14:1(11Z)/16:1(11Z)); PGP(14:1(11Z)/16:1(11Z)); Palmityl-CoA; Phosphate; Pyrophosphate; Water